Path2Models BMID000000140810: Aflatoxin biosynthesis
Organism: Vibrio cholerae O1 str. 2010EL-1786
1 reaction and 4 genes.
The model assigns no subsystems; reactions are grouped by the KEGG pathway of their KEGG reaction, so a group may be only a fragment of its pathway. Arrows are two-way because the pipeline did not curate directions.

1. Acetyl-CoA:carbon-dioxide ligase (ADP-forming) (MNXR358_i), EC 6.4.1.2
   H(+) + malonyl-CoA(5-) + ADP + phosphate <=> acetyl-CoA(4-) + ATP + bicarbonate  (intracellular)
   Genes: Vch1786_I0505 or Vch1786_I1737 or Vch1786_I2580 or Vch1786_I2581